Pyruvate metabolism in Clostridium sp ATCC 29733
Subsystem of AGORA2 Clostridium sp ATCC 29733, a genome-scale metabolic model of Clostridium sp ATCC 29733, version 2.01. It holds 17 reactions and 18 genes.

1. aldehyde dehydrogenase (aminoacetaldehyde, nad[c]), EC 1.2.1.3
   Aminoacetaldehyde + H2O + NAD+ <-> Glycine + 2 H+ + NADH  (cytosol)
   Genes: HMPREF0262_RS12485
   MetaNetX MNXR27865

2. acetaldehyde dehydrogenase (acetylating), EC 1.2.1.10
   Acetaldehyde + CoA + NAD+ <-> Acetyl-CoA + H+ + NADH  (cytosol)
   Genes: HMPREF0262_RS05225 or (HMPREF0262_RS05225 or HMPREF0262_RS15315)
   MetaNetX MNXR353

3. Acetyl-CoA:carbon-dioxide ligase (ADP-forming), EC 6.4.1.2
   Acetyl-CoA + Carboxybiotin-carboxyl-carrier protein -> Holocarboxylase (biotin covalent bound to Lys residue of apoC) + Malonyl-CoA  (cytosol)
   Genes: (HMPREF0262_RS12900 or HMPREF0262_RS16190) and (HMPREF0262_RS16185 or HMPREF0262_RS12900)
   MetaNetX MNXR48676

4. Pyruvate-flavodoxin oxidoreductase (EC 1.2.7.-), EC 1.2.7.1
   Acetyl-CoA + CO2 + Reduced ferredoxin <-> CoA + Oxidized ferredoxin + H+ + Pyruvate  (cytosol)
   Genes: HMPREF0262_RS09100 or HMPREF0262_RS02205
   MetaNetX MNXR84837

5. alcohol dehydrogenase (glycerol), EC 1.1.1.1
   D-Glyceraldehyde + H+ + NADH <-> Glycerol + NAD+  (cytosol)
   Genes: HMPREF0262_RS05225 or HMPREF0262_RS15315
   MetaNetX MNXR68334

6. Alcohol Dehydrogenase (D-Lactaldehyde)
   (R)-lactaldehyde + NAD+ -> H+ + methylglyoxal + NADH  (cytosol)
   Genes: HMPREF0262_RS10085 or HMPREF0262_RS10085

7. Aldose Reductase (Methylglyoxal), EC 1.1.1.-
   H+ + methylglyoxal + NADPH -> hydroxyacetone + NADP+  (cytosol)
   Genes: HMPREF0262_RS06525 or HMPREF0262_RS01520
   Rhea 27989; KEGG R02528; MetaNetX MNXR95788

8. Lactoylglutathione Lyase, EC 4.4.1.5
   Reduced glutathione + methylglyoxal -> (R)-S-lactoylglutathionate(1-)  (cytosol)
   Genes: HMPREF0262_RS12685
   Rhea 19072; KEGG R02530; MetaNetX MNXR100355

9. alcohol dehydrogenase (butanol), EC 1.1.1.-
   butanol + NAD+ <-> Butanal + H+ + NADH  (cytosol)
   Genes: HMPREF0262_RS01520 or HMPREF0262_RS06525
   MetaNetX MNXR15352

10. alcohol dehydrogenase Propanal
   H+ + NADH + Propanal <-> NAD+ + 1-Propanol  (cytosol)
   Genes: HMPREF0262_RS05225 or HMPREF0262_RS15315

11. Dihydroxyacetone phosphotransferase, EC 2.7.1.121
   glycerone + Phosphoenolpyruvate -> Dihydroxyacetone phosphate + Pyruvate  (cytosol)
   Genes: HMPREF0262_RS13575
   MetaNetX MNXR1539

12. Methylglyoxal Synthase, EC 4.2.3.3
   Dihydroxyacetone phosphate -> methylglyoxal + phosphate  (cytosol)
   Genes: HMPREF0262_RS01745
   Rhea 17940; KEGG R01016; MetaNetX MNXR101551

13. L-Lactate dehydrogenase (ubiquinone), EC 1.1.2.3
   L-lactate + Ubiquinone-8 -> Pyruvate + Ubiquinol-8  (cytosol)
   Genes: HMPREF0262_RS09315
   MetaNetX MNXR55668

14. L-Lactate dehydrogenase (menaquinone), EC 1.1.2.3
   L-lactate + Menaquinone 8 -> Menaquinol 8 + Pyruvate  (cytosol)
   Genes: HMPREF0262_RS09315
   MetaNetX MNXR69304

15. Malic Enzyme (NADP), EC 1.1.1.40
   L-malate + NADP+ -> CO2 + NADPH + Pyruvate  (cytosol)
   Genes: HMPREF0262_RS08445
   Rhea 18256; KEGG R00216; MetaNetX MNXR101443

16. acetate kinase, EC 2.7.2.1
   Acetate + ATP <-> Acetyl phosphate + ADP  (cytosol)
   Genes: HMPREF0262_RS10525
   MetaNetX MNXR390

17. acylphosphatase (2), EC 3.6.1.7
   Acetyl phosphate + H2O -> Acetate + H+ + phosphate  (cytosol)
   Genes: HMPREF0262_RS01215
   MetaNetX MNXR461

Genes: HMPREF0262_RS12485, HMPREF0262_RS05225, HMPREF0262_RS15315, HMPREF0262_RS12900, HMPREF0262_RS16190, HMPREF0262_RS16185, HMPREF0262_RS10525, HMPREF0262_RS01215, HMPREF0262_RS10085, HMPREF0262_RS01520, HMPREF0262_RS06525, HMPREF0262_RS13575, HMPREF0262_RS12685, HMPREF0262_RS09315, HMPREF0262_RS08445, HMPREF0262_RS01745, HMPREF0262_RS09100, HMPREF0262_RS02205